Starch and sucrose metabolism in Rickettsia japonica
Subsystem of 35790.36 (emmamglass/PATHGENN), a genome-scale metabolic model of Rickettsia japonica. It holds 3 reactions and 2 genes.
The model file names no subsystems; reactions are grouped by the subsystem or pathway that their identifiers have in BiGG, VMH, KEGG or MetaCyc, so a group may be only a fragment of its pathway.
The model names genes by KEGG entries, such as rja:RJP_0811. These are probably homologs, not this organism's own genes.

1. D-Glucoside glucohydrolase, EC 3.2.1.21
   D-Glucoside + H2O ⇌ D-Glucose + ROH  (cytosol)
   Genes: rja:RJP_0811

2. Cellobiose Glucohydrolase, EC 3.2.1.21
   CELB + H2O ⇌ 2 beta-D-Glucose  (cytosol)
   Genes: rja:RJP_0811

3. UDP glucuronic epimerase, EC 5.1.3.6
   UDPglucuronate ⇌ UDPgalacturonate  (cytosol)
   Genes: deo:CAY53_10930

Genes: rja:RJP_0811, deo:CAY53_10930